Pathway: Metabolic pathways - Sphingomonas sinipercae (part 2 of 6)
KEGG pathway ssin01100
Organism: Sphingomonas sinipercae (Prokaryotes > Bacteria > Alphaproteobacteria > Sphingomonas)
Derived from the reference map by orthology, which does not show that the pathway is active here.

## UDP-MurNAc biosynthesis, Fru-6P => UDP-MurNAc (module M00995, complete in this genome)
3. alpha-D-Glucosamine 1-phosphate <=> N-Acetyl-alpha-D-glucosamine 1-phosphate. Acetyl-CoA + alpha-D-Glucosamine 1-phosphate <=> CoA + N-Acetyl-alpha-D-glucosamine 1-phosphate (R05332, EC 2.3.1.157). Catalysed by bifunctional UDP-N-acetylglucosamine pyrophosphorylase / glucosamine-1-phosphate N-acetyltransferase: glmU (G7078_05695).
4. N-Acetyl-alpha-D-glucosamine 1-phosphate <=> UDP-N-acetyl-alpha-D-glucosamine. UTP + N-Acetyl-alpha-D-glucosamine 1-phosphate <=> Diphosphate + UDP-N-acetyl-alpha-D-glucosamine (R00416, EC 2.7.7.23). Catalysed by bifunctional UDP-N-acetylglucosamine pyrophosphorylase / glucosamine-1-phosphate N-acetyltransferase: glmU.
5. UDP-N-acetyl-alpha-D-glucosamine <=> UDP-N-acetyl-3-(1-carboxyvinyl)-D-glucosamine. Phosphoenolpyruvate + UDP-N-acetyl-alpha-D-glucosamine <=> UDP-N-acetyl-3-(1-carboxyvinyl)-D-glucosamine + Orthophosphate (R00660, EC 2.5.1.7). Catalysed by UDP-N-acetylglucosamine 1-carboxyvinyltransferase: murA (G7078_03350).
6. UDP-N-acetyl-3-(1-carboxyvinyl)-D-glucosamine <=> UDP-N-acetylmuramate. UDP-N-acetylmuramate + NAD+ <=> UDP-N-acetyl-3-(1-carboxyvinyl)-D-glucosamine + NADH + H+ (R03191, EC 1.3.1.98). Catalysed by UDP-N-acetylmuramate dehydrogenase: murB (G7078_09980). Alternatively: UDP-N-acetylmuramate + NADP+ <=> UDP-N-acetyl-3-(1-carboxyvinyl)-D-glucosamine + NADPH + H+ (R03192, EC 1.3.1.98). Catalysed by UDP-N-acetylmuramate dehydrogenase: murB.

## Glyoxylate cycle (module M00012, complete in this genome)
1. Acetyl-CoA + Oxaloacetate <=> Citrate. Reaction R00351 (G7078_05075), as in step 1 of module M00009.
2. Citrate <=> cis-Aconitate. Reaction R01325 (acnA), as in step 2 of module M00009.
3. cis-Aconitate <=> Isocitrate. Reaction R01900 (acnA), as in step 2 of module M00009.
4. Isocitrate <=> Glyoxylate. Isocitrate <=> Succinate + Glyoxylate (R00479, EC 4.1.3.1). Catalysed by isocitrate/methylisocitrate lyase: aceA (G7078_01135).
5. Acetyl-CoA + Glyoxylate <=> (S)-Malate. (S)-Malate + CoA <=> Acetyl-CoA + H2O + Glyoxylate (R00472, EC 2.3.3.9). Catalysed by malate synthase: aceB (G7078_01125).
6. (S)-Malate <=> Oxaloacetate. Reaction R00342 (mdh), as in step 10 of module M00009.

## Lycopene biosynthesis, geranylgeranyl-PP => lycopene (module M00097, complete in this genome)
1. Geranylgeranyl diphosphate <=> Prephytoene diphosphate. 2 Geranylgeranyl diphosphate <=> Diphosphate + Prephytoene diphosphate (R02065, EC 2.5.1.32). Catalysed by 15-cis-phytoene synthase: G7078_04425, G7078_05995.
2. Prephytoene diphosphate <=> 15-cis-Phytoene. Prephytoene diphosphate <=> Diphosphate + 15-cis-Phytoene (R04218, EC 2.5.1.32). Catalysed by 15-cis-phytoene synthase: G7078_04425, G7078_05995.
3. 15-cis-Phytoene <=> 15,9'-dicis-Phytofluene. Reaction R09653. No gene is listed for this step.
4. 15,9'-dicis-Phytofluene <=> 9,15,9'-tricis-zeta-Carotene. Reaction R09654. No gene is listed for this step.
5. 9,15,9'-tricis-zeta-Carotene <=> 9,9'-dicis-zeta-Carotene. Reaction R09655. No gene is listed for this step.
6. 9,9'-dicis-zeta-Carotene <=> 7,9,9'-tricis-Neurosporene. Reaction R09656. No gene is listed for this step.
7. 7,9,9'-tricis-Neurosporene <=> 7,9,7',9'-tetracis-Lycopene. Reaction R09658. No gene is listed for this step.
8. 7,9,7',9'-tetracis-Lycopene <=> Lycopene. Reaction R07512. No gene is listed for this step.
9. From the product of step 2: 15-cis-Phytoene <=> all-trans-Phytofluene. 15-cis-Phytoene + Acceptor <=> all-trans-Phytofluene + Reduced acceptor (R09692, EC 1.3.99.28, 1.3.99.29, 1.3.99.31). Catalysed by phytoene desaturase: G7078_04430.
10. all-trans-Phytofluene <=> all-trans-zeta-Carotene. all-trans-Phytofluene + Acceptor <=> all-trans-zeta-Carotene + Reduced acceptor (R04787, EC 1.3.99.28, 1.3.99.29, 1.3.99.31). Catalysed by phytoene desaturase: G7078_04430.
11. all-trans-zeta-Carotene <=> all-trans-Neurosporene. all-trans-zeta-Carotene + Reduced acceptor + Oxygen <=> all-trans-Neurosporene + 2 H2O + Acceptor (R04798, EC 1.3.99.26, 1.3.99.28, 1.3.99.31). Catalysed by phytoene desaturase: G7078_04430.
12. all-trans-Neurosporene <=> Lycopene. all-trans-Neurosporene + Reduced acceptor + Oxygen <=> Lycopene + Acceptor + 2 H2O (R04800, EC 1.3.99.26, 1.3.99.31). Catalysed by phytoene desaturase: G7078_04430.

## Pyrimidine deoxyribonucleotide biosynthesis, UDP => dTTP (module M00938, complete in this genome)
1. UDP <=> dUDP. Reaction R02018 (G7078_10675, G7078_10625), as in step 7 of module M00053.
2. dUDP <=> dUTP. Reaction R02331 (ndk), as in step 8 of module M00053.
3. dUTP <=> dUMP. dUTP + H2O <=> dUMP + Diphosphate (R02100, EC 3.6.1.23). Catalysed by dUTP diphosphatase: dut (G7078_04725).
4. dUMP <=> dTMP. dUMP + 5,10-Methylenetetrahydrofolate <=> Dihydrofolate + dTMP (R02101, EC 2.1.1.45). Catalysed by thymidylate synthase: G7078_09525.
5. dTMP <=> dTDP. ATP + dTMP <=> ADP + dTDP (R02094, EC 2.7.4.9). Catalysed by dTMP kinase: tmk (G7078_06690).
6. dTDP <=> dTTP. ATP + dTDP <=> ADP + dTTP (R02093, EC 2.7.4.6). Catalysed by nucleoside-diphosphate kinase: ndk.

## Guanine ribonucleotide biosynthesis, IMP => GDP,GTP (module M00050, complete in this genome)
1. IMP <=> Xanthosine 5'-phosphate. IMP + NAD+ + H2O <=> Xanthosine 5'-phosphate + NADH + H+ (R01130, EC 1.1.1.205). Catalysed by IMP dehydrogenase: guaB (G7078_05250).
2. Xanthosine 5'-phosphate <=> GMP. ATP + Xanthosine 5'-phosphate + Ammonia <=> AMP + Diphosphate + GMP (R01230, EC 6.3.5.2). Catalysed by GMP synthase (glutamine-hydrolysing): guaA (G7078_10135). Alternatively: ATP + Xanthosine 5'-phosphate + L-Glutamine + H2O <=> AMP + Diphosphate + GMP + L-Glutamate (R01231, EC 6.3.5.2). Catalysed by GMP synthase (glutamine-hydrolysing): guaA.
3. GMP <=> GDP. ATP + GMP <=> ADP + GDP (R00332, EC 2.7.4.8). Catalysed by guanylate kinase: gmk (G7078_03365).
4. GDP <=> GTP. ATP + GDP <=> ADP + GTP (R00330, EC 2.7.4.6). Catalysed by nucleoside-diphosphate kinase: ndk.

## Pyrimidine ribonucleotide biosynthesis, UMP => UDP/UTP,CDP/CTP (module M00052, complete in this genome)
1. UMP <=> UDP. ATP + UMP <=> ADP + UDP (R00158, EC 2.7.4.22). Catalysed by uridylate kinase: G7078_06810.
2. UDP <=> UTP. ATP + UDP <=> ADP + UTP (R00156, EC 2.7.4.6). Catalysed by nucleoside-diphosphate kinase: ndk.
3. UTP <=> CTP. ATP + UTP + Ammonia <=> ADP + Orthophosphate + CTP (R00571, EC 6.3.4.2). Catalysed by CTP synthase: G7078_05125. Alternatively: ATP + UTP + L-Glutamine + H2O <=> ADP + Orthophosphate + CTP + L-Glutamate (R00573, EC 6.3.4.2). Catalysed by CTP synthase: G7078_05125.
4. CTP <=> CDP. ATP + CDP <=> ADP + CTP (R00570, EC 2.7.4.6). Catalysed by nucleoside-diphosphate kinase: ndk.

## Tyrosine degradation, tyrosine => homogentisate (module M00044, complete in this genome)
1. L-Tyrosine <=> 3-(4-Hydroxyphenyl)pyruvate. L-Tyrosine + 2-Oxoglutarate <=> 3-(4-Hydroxyphenyl)pyruvate + L-Glutamate (R00734, EC 2.6.1.57). Catalysed by aromatic-amino-acid transaminase: G7078_08085.
2. 3-(4-Hydroxyphenyl)pyruvate <=> Homogentisate. 3-(4-Hydroxyphenyl)pyruvate + Oxygen <=> Homogentisate + CO2 (R02521, EC 1.13.11.27). Catalysed by 4-hydroxyphenylpyruvate dioxygenase: hppD (G7078_00260).
3. Homogentisate <=> 4-Maleylacetoacetate. Homogentisate + Oxygen <=> 4-Maleylacetoacetate (R02519, EC 1.13.11.5). Catalysed by homogentisate 1,2-dioxygenase: G7078_02585.
4. 4-Maleylacetoacetate <=> 4-Fumarylacetoacetate (R03181, EC 5.2.1.2). Catalysed by maleylacetoacetate isomerase: maiA (G7078_02395).
5. 4-Fumarylacetoacetate <=> Acetoacetate + Fumarate. Acetoacetate + Fumarate <=> 4-Fumarylacetoacetate + H2O (R01364, EC 3.7.1.2). Catalysed by fumarylacetoacetase: fahA (G7078_02580).

## NAD biosynthesis, aspartate => quinolinate => NAD (module M00115, complete in this genome)
1. L-Aspartate <=> Iminoaspartate. L-Aspartate + Oxygen <=> Iminoaspartate + Hydrogen peroxide (R00481, EC 1.4.3.16). Catalysed by L-aspartate oxidase: nadB (G7078_01490).
2. Iminoaspartate <=> Quinolinate. Quinolinate + 2 H2O + Orthophosphate <=> Iminoaspartate + Glycerone phosphate (R04292, EC 2.5.1.72). Catalysed by quinolinate synthase: nadA (G7078_05875).
3. Quinolinate <=> Nicotinate D-ribonucleotide. Nicotinate D-ribonucleotide + Diphosphate + CO2 <=> Quinolinate + 5-Phospho-alpha-D-ribose 1-diphosphate (R03348, EC 2.4.2.19). Catalysed by nicotinate-nucleotide pyrophosphorylase (carboxylating): nadC (G7078_04635).
4. Nicotinate D-ribonucleotide <=> Deamino-NAD+. ATP + Nicotinate D-ribonucleotide <=> Diphosphate + Deamino-NAD+ (R03005, EC 2.7.7.18). Catalysed by nicotinate-nucleotide adenylyltransferase: G7078_10505.
5. Deamino-NAD+ <=> NAD+. ATP + Deamino-NAD+ + Ammonia <=> AMP + Diphosphate + NAD+ (R00189, EC 6.3.1.5). Catalysed by NAD+ synthase: G7078_01085.

## Pentose phosphate pathway, non-oxidative phase, fructose-6P => ribose-5P (module M00007, complete in this genome)
1. D-Fructose 6-phosphate + D-Glyceraldehyde 3-phosphate <=> D-Erythrose 4-phosphate + D-Xylulose 5-phosphate (R01067, EC 2.2.1.1). Catalysed by transketolase: tkt (G7078_04905).
2. D-Erythrose 4-phosphate + D-Fructose 6-phosphate <=> Sedoheptulose 7-phosphate + D-Glyceraldehyde 3-phosphate. Sedoheptulose 7-phosphate + D-Glyceraldehyde 3-phosphate <=> D-Erythrose 4-phosphate + D-Fructose 6-phosphate (R08575, EC 2.2.1.2). Catalysed by transaldolase: fsa (G7078_05820).
3. Sedoheptulose 7-phosphate + D-Glyceraldehyde 3-phosphate <=> D-Ribose 5-phosphate + D-Xylulose 5-phosphate (R01641, EC 2.2.1.1). Catalysed by transketolase: tkt.
4. D-Xylulose 5-phosphate <=> D-Ribulose 5-phosphate. D-Ribulose 5-phosphate <=> D-Xylulose 5-phosphate (R01529, EC 5.1.3.1). Catalysed by ribulose-phosphate 3-epimerase: G7078_01445.
5. D-Ribulose 5-phosphate <=> D-Ribose 5-phosphate. D-Ribose 5-phosphate <=> D-Ribulose 5-phosphate (R01056, EC 5.3.1.6). Catalysed by ribose 5-phosphate isomerase B: rpiB (G7078_04525).

## Galactonate degradation, De Ley-Doudoroff pathway, galactonate => glycerate-3P (module M00552, complete in this genome)
1. D-Galactonate <=> 2-Dehydro-3-deoxy-D-galactonate. D-Galactonate <=> 2-Dehydro-3-deoxy-D-galactonate + H2O (R03033, EC 4.2.1.6). Catalysed by galactonate dehydratase: dgoD (G7078_02940).
2. 2-Dehydro-3-deoxy-D-galactonate <=> 2-Dehydro-3-deoxy-6-phospho-D-galactonate. ATP + 2-Dehydro-3-deoxy-D-galactonate <=> ADP + 2-Dehydro-3-deoxy-6-phospho-D-galactonate (R03387, EC 2.7.1.58). Catalysed by 2-dehydro-3-deoxygalactonokinase: G7078_02955.
3. 2-Dehydro-3-deoxy-6-phospho-D-galactonate <=> D-Glyceraldehyde 3-phosphate. 2-Dehydro-3-deoxy-6-phospho-D-galactonate <=> Pyruvate + D-Glyceraldehyde 3-phosphate (R01064, EC 4.1.2.21). Catalysed by 2-dehydro-3-deoxyphosphogalactonate aldolase: G7078_02960.
4. D-Glyceraldehyde 3-phosphate <=> 3-Phospho-D-glyceroyl phosphate. Reaction R01061 (gap), as in step 5 of module M00003.
5. 3-Phospho-D-glyceroyl phosphate <=> 3-Phospho-D-glycerate. Reaction R01512 (G7078_04915), as in step 4 of module M00003.

## GDP-D-Rha4N biosynthesis, Fru-6P => GDP-D-Rha4N (module M01006, complete in this genome)
1. D-Fructose 6-phosphate <=> D-Mannose 6-phosphate. D-Mannose 6-phosphate <=> D-Fructose 6-phosphate (R00772, EC 5.3.1.8). Catalysed by mannose-6-phosphate isomerase: G7078_00655; mannose-1-phosphate guanylyltransferase / mannose-6-phosphate isomerase: G7078_00665.
2. D-Mannose 6-phosphate <=> D-Mannose 1-phosphate (R01818, EC 5.4.2.8). Catalysed by phosphomannomutase: G7078_03205.
3. D-Mannose 1-phosphate <=> GDP-mannose. GTP + D-Mannose 1-phosphate <=> Diphosphate + GDP-mannose (R00885, EC 2.7.7.13). Catalysed by mannose-1-phosphate guanylyltransferase / mannose-6-phosphate isomerase: G7078_00665.
4. GDP-mannose <=> GDP-4-dehydro-6-deoxy-D-mannose. GDP-mannose <=> GDP-4-dehydro-6-deoxy-D-mannose + H2O (R00888, EC 4.2.1.47). Catalysed by GDPmannose 4,6-dehydratase: gmd (G7078_00735).
5. GDP-4-dehydro-6-deoxy-D-mannose <=> GDP-4-amino-4,6-dideoxy-alpha-D-mannose. GDP-4-amino-4,6-dideoxy-alpha-D-mannose + 2-Oxoglutarate <=> GDP-4-dehydro-6-deoxy-D-mannose + L-Glutamate (R10460, EC 2.6.1.102). Catalysed by perosamine synthetase: G7078_00710.

## Adenine ribonucleotide biosynthesis, IMP => ADP,ATP (module M00049, complete in this genome)
1. IMP <=> N6-(1,2-Dicarboxyethyl)-AMP. GTP + IMP + L-Aspartate <=> GDP + Orthophosphate + N6-(1,2-Dicarboxyethyl)-AMP (R01135, EC 6.3.4.4). Catalysed by adenylosuccinate synthase: G7078_03500.
2. N6-(1,2-Dicarboxyethyl)-AMP <=> AMP. N6-(1,2-Dicarboxyethyl)-AMP <=> Fumarate + AMP (R01083, EC 4.3.2.2). Catalysed by adenylosuccinate lyase: G7078_08190.
3. AMP <=> ADP. ATP + AMP <=> 2 ADP (R00127, EC 2.7.4.3). Catalysed by adenylate kinase: G7078_04230.
4. ADP <=> ATP. ATP + NDP <=> ADP + Nucleoside triphosphate (R00331, EC 2.7.4.6). Catalysed by nucleoside-diphosphate kinase: ndk.

## Histidine degradation, histidine => N-formiminoglutamate => glutamate (module M00045, complete in this genome)
1. L-Histidine <=> Urocanate. L-Histidine <=> Urocanate + Ammonia (R01168, EC 4.3.1.3). Catalysed by histidine ammonia-lyase: hutH (G7078_00340).
2. Urocanate <=> 4-Imidazolone-5-propanoate. 4-Imidazolone-5-propanoate <=> Urocanate + H2O (R02914, EC 4.2.1.49). Catalysed by urocanate hydratase: hutU (G7078_00355).
3. 4-Imidazolone-5-propanoate <=> N-Formimino-L-glutamate. 4-Imidazolone-5-propanoate + H2O <=> N-Formimino-L-glutamate (R02288, EC 3.5.2.7). Catalysed by imidazolonepropionase: G7078_00365.
4. N-Formimino-L-glutamate <=> N-Formyl-L-glutamate. Reaction R02286. No gene is listed for this step.
5. N-Formyl-L-glutamate <=> L-Glutamate. Reaction R00525. No gene is listed for this step.
Alternative to steps 4-5: N-Formimino-L-glutamate <=> L-Glutamate. N-Formimino-L-glutamate + H2O <=> L-Glutamate + Formamide (R02285, EC 3.5.3.8). Catalysed by formiminoglutamase: G7078_00370.

## Glycine cleavage system (module M00621, complete in this genome)
1. Glycine + Lipoylprotein <=> [Protein]-S8-aminomethyldihydrolipoyllysine + CO2 (R03425, EC 1.4.4.2). Catalysed by glycine cleavage system P protein (glycine dehydrogenase) subunit 1: G7078_08290; glycine cleavage system P protein (glycine dehydrogenase) subunit 2: G7078_08285.
2. [Protein]-S8-aminomethyldihydrolipoyllysine + Tetrahydrofolate <=> Dihydrolipoylprotein + 5,10-Methylenetetrahydrofolate + Ammonia (R04125, EC 2.1.2.10). Catalysed by glycine cleavage system T protein (aminomethyltransferase): gcvT (G7078_08305).
3. Dihydrolipoylprotein <=> Lipoylprotein. Dihydrolipoylprotein + NAD+ <=> Lipoylprotein + NADH + H+ (R03815, EC 1.8.1.4). Catalysed by dihydrolipoyl dehydrogenase: lpdA.
4. From the substrate of step 2: Glycine + Tetrahydrofolate <=> Ammonia + 5,10-Methylenetetrahydrofolate. Glycine + Tetrahydrofolate + NAD+ <=> 5,10-Methylenetetrahydrofolate + Ammonia + CO2 + NADH + H+ (R01221, EC 1.4.1.27). Catalysed by glycine cleavage system P protein (glycine dehydrogenase) subunit 1: G7078_08290; glycine cleavage system P protein (glycine dehydrogenase) subunit 2: G7078_08285; dihydrolipoyl dehydrogenase: lpdA; glycine cleavage system T protein (aminomethyltransferase): gcvT; glycine cleavage system H protein: gcvH (G7078_08300).

## Fatty acid biosynthesis, initiation (module M00082, complete in this genome)
1. Acetyl-CoA <=> Malonyl-CoA. ATP + Acetyl-CoA + HCO3- <=> ADP + Orthophosphate + Malonyl-CoA (R00742, EC 6.4.1.2). Catalysed by acetyl-CoA carboxylase, biotin carboxylase subunit: accC (G7078_09360); acetyl-CoA carboxylase carboxyl transferase subunit alpha: G7078_08615; acetyl-CoA carboxylase carboxyl transferase subunit beta: G7078_05540; acetyl-CoA carboxylase biotin carboxyl carrier protein: accB (G7078_09355).
2. Malonyl-CoA <=> Malonyl-[acyl-carrier protein]. Malonyl-CoA + Acyl-carrier protein <=> CoA + Malonyl-[acyl-carrier protein] (R01626, EC 2.3.1.39). Catalysed by [acyl-carrier-protein] S-malonyltransferase: fabD (G7078_08730).
3. From the substrate of step 1: Acetyl-CoA <=> Acetyl-[acyl-carrier protein]. Reaction R01624. No gene is listed for this step.
4. Acetyl-[acyl-carrier protein] + Malonyl-[acyl-carrier protein] <=> Acetoacetyl-[acp]. Reaction R04355 (fabF), as in step 1 of module M00083.
Alternative to steps 3-4: Acetyl-CoA + Malonyl-[acyl-carrier protein] <=> Acetoacetyl-[acp]. Acetyl-CoA + Malonyl-[acyl-carrier protein] <=> Acetoacetyl-[acp] + CoA + CO2 (R10707, EC 2.3.1.180). Catalysed by 3-oxoacyl-[acyl-carrier-protein] synthase III: G7078_03135.

## Lipoic acid biosynthesis, plants and bacteria, octanoyl-ACP => dihydrolipoyl-E2/H (module M00881, complete in this genome)
1. Octanoyl-[acp] <=> [Lipoyl-carrier protein E2]-N6-octanoyl-L-lysine. Octanoyl-[acp] + Lipoyl-carrier protein E2 <=> [Lipoyl-carrier protein E2]-N6-octanoyl-L-lysine + Acyl-carrier protein (R12427, EC 2.3.1.181). Catalysed by lipoyl(octanoyl) transferase: lipB (G7078_08480).
2. [Lipoyl-carrier protein E2]-N6-octanoyl-L-lysine <=> Enzyme N6-(dihydrolipoyl)lysine. [Lipoyl-carrier protein E2]-N6-octanoyl-L-lysine + [Fe-S] cluster scaffold protein carrying a [4Fe-4S]2+ cluster + 2 S-Adenosyl-L-methionine + 2 Reduced [2Fe-2S] ferredoxin + 8 H+ <=> Enzyme N6-(dihydrolipoyl)lysine + [Fe-S] cluster scaffold protein + 2 Hydrogen sulfide + 4 Fe2+ + 2 L-Methionine + 2 5'-Deoxyadenosine + 2 Oxidized [2Fe-2S] ferredoxin (R12423, EC 2.8.1.8). Catalysed by lipoyl synthase: lipA (G7078_06615).
3. From the substrate of step 1: Octanoyl-[acp] <=> [Glycine cleavage system H]-N6-octanoyl-L-lysine. Octanoyl-[acp] + Glycine cleavage system H <=> [Glycine cleavage system H]-N6-octanoyl-L-lysine + Acyl-carrier protein (R12428, EC 2.3.1.181). Catalysed by lipoyl(octanoyl) transferase: lipB.
4. [Glycine cleavage system H]-N6-octanoyl-L-lysine <=> Dihydrolipoylprotein. [Glycine cleavage system H]-N6-octanoyl-L-lysine + [Fe-S] cluster scaffold protein carrying a [4Fe-4S]2+ cluster + 2 S-Adenosyl-L-methionine + 2 Reduced [2Fe-2S] ferredoxin + 8 H+ <=> Dihydrolipoylprotein + [Fe-S] cluster scaffold protein + 2 Hydrogen sulfide + 4 Fe2+ + 2 L-Methionine + 2 5'-Deoxyadenosine + 2 Oxidized [2Fe-2S] ferredoxin (R12424, EC 2.8.1.8). Catalysed by lipoyl synthase: lipA.

## Zeaxanthin biosynthesis, lycopene => beta-carotene => zeaxanthin (module M01045, complete in this genome)
1. Lycopene <=> gamma-Carotene (R05341, EC 5.5.1.19). Catalysed by lycopene beta-cyclase: crtY (G7078_04435).
2. gamma-Carotene <=> beta-Carotene (R03824, EC 5.5.1.19). Catalysed by lycopene beta-cyclase: crtY.
3. beta-Carotene => beta-Cryptoxanthin. beta-Carotene + 2 Reduced ferredoxin + H+ + Oxygen <=> beta-Cryptoxanthin + 2 Oxidized ferredoxin + H2O (R07558, EC 1.14.15.24). Catalysed by beta-carotene 3-hydroxylase: G7078_04410.
4. beta-Cryptoxanthin => Zeaxanthin. beta-Cryptoxanthin + 2 Reduced ferredoxin + H+ + Oxygen <=> Zeaxanthin + 2 Oxidized ferredoxin + H2O (R07559, EC 1.14.15.24). Catalysed by beta-carotene 3-hydroxylase: G7078_04410.

## Serine biosynthesis, glycerate-3P => serine (module M00020, complete in this genome)
1. 3-Phospho-D-glycerate <=> 3-Phosphonooxypyruvate. 3-Phospho-D-glycerate + NAD+ <=> 3-Phosphonooxypyruvate + NADH + H+ (R01513, EC 1.1.1.95). Catalysed by D-3-phosphoglycerate dehydrogenase / 2-oxoglutarate reductase: G7078_03495.
2. 3-Phosphonooxypyruvate <=> O-Phospho-L-serine. O-Phospho-L-serine + 2-Oxoglutarate <=> 3-Phosphonooxypyruvate + L-Glutamate (R04173, EC 2.6.1.52). Catalysed by phosphoserine aminotransferase: G7078_03490.
3. O-Phospho-L-serine <=> L-Serine. O-Phospho-L-serine + H2O <=> L-Serine + Orthophosphate (R00582, EC 3.1.3.3). Catalysed by phosphoserine phosphatase: serB (G7078_07120).

## Propanoyl-CoA metabolism, propanoyl-CoA => succinyl-CoA (module M00741, complete in this genome)
1. Propanoyl-CoA <=> (S)-Methylmalonyl-CoA. ATP + Propanoyl-CoA + HCO3- <=> ADP + Orthophosphate + (S)-Methylmalonyl-CoA (R01859, EC 6.4.1.3). Catalysed by propionyl-CoA carboxylase alpha subunit: G7078_04700, G7078_07260; propionyl-CoA carboxylase beta subunit: G7078_03320.
2. (S)-Methylmalonyl-CoA <=> (R)-Methylmalonyl-CoA. (R)-Methylmalonyl-CoA <=> (S)-Methylmalonyl-CoA (R02765, EC 5.1.99.1). Catalysed by methylmalonyl-CoA/ethylmalonyl-CoA epimerase: mce (G7078_03345).
3. (R)-Methylmalonyl-CoA <=> Succinyl-CoA (R00833, EC 5.4.99.2). Catalysed by methylmalonyl-CoA mutase: scpA (G7078_07265).

## Pyruvate oxidation, pyruvate => acetyl-CoA (module M00307, complete in this genome)
1. Pyruvate + Thiamin diphosphate => 2-(alpha-Hydroxyethyl)thiamine diphosphate. Pyruvate + Thiamin diphosphate <=> 2-(alpha-Hydroxyethyl)thiamine diphosphate + CO2 (R00014, EC 1.2.4.1, 2.2.1.6). Catalysed by pyruvate dehydrogenase E1 component subunit alpha: pdhA (G7078_05985); pyruvate dehydrogenase E1 component subunit beta: G7078_05990; acetolactate synthase I/II/III large subunit: G7078_09330.
2. 2-(alpha-Hydroxyethyl)thiamine diphosphate + Enzyme N6-(lipoyl)lysine <=> [Dihydrolipoyllysine-residue acetyltransferase] S-acetyldihydrolipoyllysine + Thiamin diphosphate (R03270, EC 1.2.4.1). Catalysed by pyruvate dehydrogenase E1 component subunit alpha: pdhA; pyruvate dehydrogenase E1 component subunit beta: G7078_05990.
3. [Dihydrolipoyllysine-residue acetyltransferase] S-acetyldihydrolipoyllysine => Acetyl-CoA + Enzyme N6-(dihydrolipoyl)lysine. Acetyl-CoA + Enzyme N6-(dihydrolipoyl)lysine <=> CoA + [Dihydrolipoyllysine-residue acetyltransferase] S-acetyldihydrolipoyllysine (R02569, EC 2.3.1.12). Catalysed by pyruvate dehydrogenase E2 component (dihydrolipoyllysine-residue acetyltransferase): G7078_04305.
Alternative to steps 1-3: Pyruvate <=> Acetyl-CoA. Pyruvate + CoA + NAD+ <=> Acetyl-CoA + CO2 + NADH + H+ (R00209, EC 1.2.1.104). Catalysed by pyruvate dehydrogenase E1 component subunit alpha: pdhA; pyruvate dehydrogenase E1 component subunit beta: G7078_05990; dihydrolipoyl dehydrogenase: lpdA; pyruvate dehydrogenase E2 component (dihydrolipoyllysine-residue acetyltransferase): G7078_04305. Alternatively: 2 Reduced ferredoxin + Acetyl-CoA + CO2 + 2 H+ <=> 2 Oxidized ferredoxin + Pyruvate + CoA (R01196, EC 1.2.7.11). Catalysed by 2-oxoglutarate/2-oxoacid ferredoxin oxidoreductase subunit alpha: G7078_08215; 2-oxoglutarate/2-oxoacid ferredoxin oxidoreductase subunit beta: G7078_08210.
4. Enzyme N6-(dihydrolipoyl)lysine <=> Enzyme N6-(lipoyl)lysine. Reaction R07618 (lpdA), as in step 6 of module M00009.

## Phosphatidylethanolamine (PE) biosynthesis, PA => PS => PE (module M00093, complete in this genome)
1. Phosphatidate <=> CDP-diacylglycerol. CTP + Phosphatidate <=> Diphosphate + CDP-diacylglycerol (R01799, EC 2.7.7.41). Catalysed by phosphatidate cytidylyltransferase: G7078_06795.
2. CDP-diacylglycerol <=> Phosphatidylserine. CDP-diacylglycerol + L-Serine <=> CMP + Phosphatidylserine (R01800, EC 2.7.8.8). Catalysed by CDP-diacylglycerol---serine O-phosphatidyltransferase: G7078_06830.
3. Phosphatidylserine <=> Phosphatidylethanolamine. Phosphatidylserine <=> Phosphatidylethanolamine + CO2 (R02055, EC 4.1.1.65). Catalysed by phosphatidylserine decarboxylase: G7078_06835.

## GDP-6-deoxy-Tal biosynthesis, GDP-Man => GDP-6-deoxy-Tal (module M01019, complete in this genome)
1. GDP-mannose <=> GDP-4-dehydro-6-deoxy-D-mannose. Reaction R00888 (gmd), as in step 4 of module M01006.
2. GDP-4-dehydro-6-deoxy-D-mannose <=> GDP-6-deoxy-D-talose. GDP-6-deoxy-D-talose + NAD+ <=> GDP-4-dehydro-6-deoxy-D-mannose + NADH + H+ (R03396, EC 1.1.1.135). Catalysed by GDP-6-deoxy-D-talose 4-dehydrogenase: G7078_00740. Alternatively: GDP-6-deoxy-D-talose + NADP+ <=> GDP-4-dehydro-6-deoxy-D-mannose + NADPH + H+ (R03398, EC 1.1.1.135). Catalysed by GDP-6-deoxy-D-talose 4-dehydrogenase: G7078_00740.

## Cysteine biosynthesis, serine => cysteine (module M00021, complete in this genome)
1. L-Serine <=> O-Acetyl-L-serine. L-Serine + Acetyl-CoA <=> O-Acetyl-L-serine + CoA (R00586, EC 2.3.1.30). Catalysed by serine O-acetyltransferase: cysE (G7078_09150).
2. O-Acetyl-L-serine + Hydrogen sulfide <=> L-Cysteine. O-Acetyl-L-serine + Hydrogen sulfide <=> L-Cysteine + Acetate (R00897, EC 2.5.1.47). Catalysed by cysteine synthase: cysK (G7078_08680).

## Glutathione biosynthesis, glutamate => glutathione (module M00118, complete in this genome)
1. L-Glutamate <=> gamma-L-Glutamyl-L-cysteine. ATP + L-Glutamate + L-Cysteine <=> ADP + Orthophosphate + gamma-L-Glutamyl-L-cysteine (R00894, EC 6.3.2.2). Catalysed by glutamate---cysteine ligase: G7078_10300.
2. gamma-L-Glutamyl-L-cysteine <=> Glutathione. ATP + gamma-L-Glutamyl-L-cysteine + Glycine <=> ADP + Orthophosphate + Glutathione (R00497, EC 6.3.2.3). Catalysed by glutathione synthase: gshB (G7078_05360).

## Proline degradation, proline => glutamate (module M00970, complete in this genome)
1. L-Proline <=> (S)-1-Pyrroline-5-carboxylate. L-Proline + Quinone <=> (S)-1-Pyrroline-5-carboxylate + Hydroquinone (R01253, EC 1.5.5.2). Catalysed by RHH-type transcriptional regulator, proline utilization regulon repressor / proline dehydrogenase / delta 1-pyrroline-5-carboxylate dehydrogenase: putA (G7078_07405).
2. (S)-1-Pyrroline-5-carboxylate <=> L-Glutamate 5-semialdehyde. L-Glutamate 5-semialdehyde <=> (S)-1-Pyrroline-5-carboxylate + H2O (R03314). Non-enzymatic.
3. L-Glutamate 5-semialdehyde <=> L-Glutamate. L-Glutamate 5-semialdehyde + NADP+ + H2O <=> L-Glutamate + NADPH + H+ (R13148, EC 1.2.1.88). Catalysed by RHH-type transcriptional regulator, proline utilization regulon repressor / proline dehydrogenase / delta 1-pyrroline-5-carboxylate dehydrogenase: putA.

## UDP-GlcA/GalA biosynthesis, UDP-Glc => UDP-GlcA => UDP-GalA (module M00999, complete in this genome)
1. UDP-glucose <=> UDP-glucuronate. UDP-glucose + H2O + 2 NAD+ <=> UDP-glucuronate + 2 NADH + 2 H+ (R00286, EC 1.1.1.22). Catalysed by UDPglucose 6-dehydrogenase: G7078_05470.
2. UDP-glucuronate <=> UDP-D-galacturonate (R01385, EC 5.1.3.6). Catalysed by UDP-glucuronate 4-epimerase: G7078_06415.

## UDP-Galf biosynthesis, UDP-Glc => UDP-Galf (module M01004, complete in this genome)
1. UDP-glucose <=> UDP-alpha-D-galactose (R00291, EC 5.1.3.2). Catalysed by UDP-glucose 4-epimerase: galE (G7078_06275).
2. UDP-alpha-D-galactose <=> UDP-alpha-D-galactofuranose (R00505, EC 5.4.99.9). Catalysed by UDP-galactopyranose mutase: glf (G7078_03310).

## Reductive pentose phosphate cycle (Calvin cycle) (module M00165, partly present)
1. CO2 + D-Ribulose 1,5-bisphosphate <=> 3-Phospho-D-glycerate. Reaction R00024. No gene is listed for this step.
2. 3-Phospho-D-glycerate <=> 3-Phospho-D-glyceroyl phosphate. Reaction R01512 (G7078_04915), as in step 4 of module M00003.
3. 3-Phospho-D-glyceroyl phosphate <=> D-Glyceraldehyde 3-phosphate. Reaction R01061 (gap), as in step 5 of module M00003.
4. D-Glyceraldehyde 3-phosphate <=> Glycerone phosphate. Reaction R01015 (G7078_05115), as in step 6 of module M00003.
5. D-Glyceraldehyde 3-phosphate + Glycerone phosphate <=> D-Fructose 1,6-bisphosphate. Reaction R01068 (G7078_04920), as in step 7 of module M00003.
6. D-Fructose 1,6-bisphosphate <=> D-Fructose 6-phosphate. Reaction R00762 (glpX), as in step 8 of module M00003.
7. D-Fructose 6-phosphate + D-Glyceraldehyde 3-phosphate <=> D-Erythrose 4-phosphate + D-Xylulose 5-phosphate. Reaction R01067 (tkt), as in step 1 of module M00007.
8. D-Erythrose 4-phosphate + Glycerone phosphate <=> Sedoheptulose 1,7-bisphosphate. Sedoheptulose 1,7-bisphosphate <=> Glycerone phosphate + D-Erythrose 4-phosphate (R01829, EC 4.1.2.13). Catalysed by fructose-bisphosphate aldolase, class I: G7078_04920.
9. From the product of step 7: D-Erythrose 4-phosphate + D-Fructose 6-phosphate <=> Sedoheptulose 7-phosphate + D-Glyceraldehyde 3-phosphate. Reaction R08575 (fsa), as in step 2 of module M00007.
10. From the product of step 8: Sedoheptulose 1,7-bisphosphate <=> Sedoheptulose 7-phosphate. Sedoheptulose 1,7-bisphosphate + H2O <=> Sedoheptulose 7-phosphate + Orthophosphate (R01845, EC 3.1.3.11, 3.1.3.37). Catalysed by fructose-1,6-bisphosphatase II / sedoheptulose-1,7-bisphosphatase: glpX.
11. Sedoheptulose 7-phosphate + D-Glyceraldehyde 3-phosphate <=> D-Ribose 5-phosphate + D-Xylulose 5-phosphate. Reaction R01641 (tkt), as in step 3 of module M00007.
12. D-Ribose 5-phosphate <=> D-Ribulose 5-phosphate. Reaction R01056 (rpiB), as in step 5 of module M00007.
13. From the product of step 11: D-Xylulose 5-phosphate <=> D-Ribulose 5-phosphate. Reaction R01529 (G7078_01445), as in step 4 of module M00007.
14. D-Ribulose 5-phosphate <=> D-Ribulose 1,5-bisphosphate. Reaction R01523. No gene is listed for this step.

## Tetrahydrofolate biosynthesis, GTP => THF (module M00126, partly present)
1. GTP <=> Formamidopyrimidine nucleoside triphosphate. Reaction R00428 (folE), as in step 1 of module M00988.
2. Formamidopyrimidine nucleoside triphosphate <=> 2,5-Diaminopyrimidine nucleoside triphosphate. Reaction R05046 (folE), as in step 2 of module M00988.
3. 2,5-Diaminopyrimidine nucleoside triphosphate <=> 2,5-Diamino-6-(5'-triphosphoryl-3',4'-trihydroxy-2'-oxopentyl)-amino-4-oxopyrimidine. Reaction R05048 (folE), as in step 3 of module M00988.
4. 2,5-Diamino-6-(5'-triphosphoryl-3',4'-trihydroxy-2'-oxopentyl)-amino-4-oxopyrimidine <=> 7,8-Dihydroneopterin 3'-triphosphate. Reaction R04639 (folE), as in step 4 of module M00988.
5. 7,8-Dihydroneopterin 3'-triphosphate <=> Dihydroneopterin phosphate. Reaction R04638. No gene is listed for this step.
6. Dihydroneopterin phosphate <=> 7,8-Dihydroneopterin. Reaction R04621. No gene is listed for this step.
7. 7,8-Dihydroneopterin <=> 6-(Hydroxymethyl)-7,8-dihydropterin. 7,8-Dihydroneopterin <=> Glycolaldehyde + 6-(Hydroxymethyl)-7,8-dihydropterin (R03504, EC 4.1.2.25). Catalysed by 7,8-dihydroneopterin aldolase/epimerase/oxygenase: G7078_05670.
